Biosynthesis of cofactors - Metamycoplasma hyosynoviae
KEGG pathway mhyv01240
Organism: Metamycoplasma hyosynoviae (Prokaryotes > Bacteria > Mycoplasmatota > Metamycoplasma)
Projected from a reference pathway through KEGG orthologs, so not all of it need apply to this organism.
Class: Pathway map

[Pyrimidine ribonucleotide biosynthesis, UMP => UDP/UTP,CDP/CTP (module M00052, partly present)]
1) UMP <=> UDP. ATP + UMP <=> ADP + UDP (R00158, EC 2.7.4.22). Catalysed by uridylate kinase: MHSN_00605.
2) UDP <=> UTP. Reaction R00156. No gene is listed for this step.
3) UTP => CTP. ATP + UTP + Ammonia <=> ADP + Orthophosphate + CTP (R00571, EC 6.3.4.2). Catalysed by CTP synthase: MHSN_01305. Alternatively: ATP + UTP + L-Glutamine + H2O <=> ADP + Orthophosphate + CTP + L-Glutamate (R00573, EC 6.3.4.2). Catalysed by CTP synthase: MHSN_01305.
4) CTP <=> CDP. Reaction R00570. No gene is listed for this step.

[C1-unit interconversion, prokaryotes (module M00140, partly present)]
1) Tetrahydrofolate => 5,10-Methylenetetrahydrofolate. 5,10-Methylenetetrahydrofolate + Glycine + H2O <=> Tetrahydrofolate + L-Serine (R00945, EC 2.1.2.1). Catalysed by glycine hydroxymethyltransferase: glyA (MHSN_00630).
2) 5,10-Methylenetetrahydrofolate <=> 5,10-Methenyltetrahydrofolate. 5,10-Methylenetetrahydrofolate + NADP+ <=> 5,10-Methenyltetrahydrofolate + NADPH (R01220, EC 1.5.1.5). Catalysed by methylenetetrahydrofolate dehydrogenase (NADP+) / methenyltetrahydrofolate cyclohydrolase: MHSN_02565.
3) 5,10-Methenyltetrahydrofolate <=> 10-Formyltetrahydrofolate. 5,10-Methenyltetrahydrofolate + H2O <=> 10-Formyltetrahydrofolate + H+ (R01655, EC 3.5.4.9). Catalysed by methylenetetrahydrofolate dehydrogenase (NADP+) / methenyltetrahydrofolate cyclohydrolase: MHSN_02565.
4) 10-Formyltetrahydrofolate => Tetrahydrofolate. Reaction R00943. No gene is listed for this step.

[Further reactions]
  L-Glutamate => L-Glutamyl-tRNA(Glu). tRNA(Glu) + L-Glutamate + ATP <=> L-Glutamyl-tRNA(Glu) + Diphosphate + AMP (R05578, EC 6.1.1.24). Catalysed by nondiscriminating glutamyl-tRNA synthetase: MHSN_00530.
  5-Amino-6-(5'-phospho-D-ribitylamino)uracil => 5-Amino-6-(1-D-ribitylamino)uracil. 5-Amino-6-(5'-phospho-D-ribitylamino)uracil + H2O <=> 5-Amino-6-(1-D-ribitylamino)uracil + Orthophosphate (R07280, EC 3.1.3.104). Catalysed by 5-amino-6-(5-phospho-D-ribitylamino)uracil phosphatase: MHSN_01995.
  Riboflavin => FMN. ATP + Riboflavin <=> ADP + FMN (R00549, EC 2.7.1.26). Catalysed by riboflavin kinase / FMN adenylyltransferase: MHSN_02710.
  FMN => FAD. ATP + FMN <=> Diphosphate + FAD (R00161, EC 2.7.7.2). Catalysed by riboflavin kinase / FMN adenylyltransferase: MHSN_02710.
  Adenylyl-[sulfur-carrier protein] => Thiocarboxy-[sulfur-carrier protein]. [Enzyme]-S-sulfanylcysteine + Adenylyl-[sulfur-carrier protein] + Reduced acceptor <=> AMP + Thiocarboxy-[sulfur-carrier protein] + [Enzyme]-cysteine + Acceptor (R07461, EC 2.8.1.4). Catalysed by tRNA uracil 4-sulfurtransferase: MHSN_00160.
  Nicotinate D-ribonucleotide => Deamino-NAD+. ATP + Nicotinate D-ribonucleotide <=> Diphosphate + Deamino-NAD+ (R03005, EC 2.7.7.18). Catalysed by nicotinate-nucleotide adenylyltransferase: MHSN_01130.
  Deamino-NAD+ => NAD+. ATP + Deamino-NAD+ + Ammonia <=> AMP + Diphosphate + NAD+ (R00189, EC 6.3.1.5). Catalysed by NAD+ synthase: MHSN_02635.
  AMP => ADP. ATP + AMP <=> 2 ADP (R00127, EC 2.7.4.3). Catalysed by adenylate kinase: MHSN_01840.
  Phylloquinone => Phylloquinol. Phylloquinone + NADH + H+ <=> Phylloquinol + NAD+ (R03816, EC 1.6.5.2). Catalysed by NAD(P)H dehydrogenase (quinone): MHSN_03265.
  Menaquinone => Menaquinol. Menaquinone + H+ + NADH <=> Menaquinol + NAD+ (R02964, EC 1.6.5.2). Catalysed by NAD(P)H dehydrogenase (quinone): MHSN_03265.
  L-Methionine => S-Adenosyl-L-methionine. Orthophosphate + Diphosphate + S-Adenosyl-L-methionine <=> ATP + L-Methionine + H2O (R00177, EC 2.5.1.6). Catalysed by S-adenosylmethionine synthetase: MHSN_02450.
  Nicotinate => Nicotinate D-ribonucleotide. Nicotinate D-ribonucleotide + Diphosphate + ADP + Orthophosphate <=> Nicotinate + 5-Phospho-alpha-D-ribose 1-diphosphate + ATP + H2O + H+ (R01724, EC 6.3.4.21). Catalysed by nicotinate phosphoribosyltransferase: MHSN_01505.
